One subsystem of draft (petemeng/metagenomics-best-practices), a genome-scale metabolic model of an organism or community that the file does not name: 5 reactions and 6 genes.
The model file names no subsystems; reactions are grouped by the subsystem or pathway that their identifiers have in BiGG, VMH, KEGG or MetaCyc, so a group may be only a fragment of its pathway.

- 2-Oxoglutarate + L-Alanine <=> L-Glutamate + Pyruvate in the cytosol. L-alanine transaminase (EC 2.6.1.2), encoded by SGB_010__k141_4887_92.
- 2-Oxoglutarate + L-Aspartate <=> L-Glutamate + Oxaloacetate in the cytosol. Aspartate transaminase (EC 2.6.1.1), encoded by SGB_010__k141_30050_31 or SGB_010__k141_55803_15.
- L-Alanine + Oxaloacetate <=> L-Aspartate + Pyruvate in the cytosol. E L-alanine-alpha-keto acid aminotransferase (EC 2.6.1.12), encoded by SGB_010__k141_30050_31.
- L-Aspartate + ATP + L-Glutamine + H2O => AMP + L-Asparagine + L-Glutamate + H+ + Diphosphate in the cytosol. Asparagine synthase (glutamine-hydrolysing) (EC 6.3.5.4), encoded by SGB_010__k141_19177_111 or SGB_010__k141_30113_4.
- L-Asparagine + H2O => L-Aspartate + Ammonium in the cytosol. L-asparaginase (EC 3.5.1.1, 3.5.1.38, 3.5.5.4), encoded by SGB_010__k141_53511_4.

Subsystem: Alanine and Aspartate Metabolism